P. pastoris model iMT1026 v3 (27410/group-assignment-2021-group-8-malonic-acid-in-k-phaffii): Glutamate metabolism
Organism: Komagataella phaffii GS115
15 reactions and 13 genes.

- H2O + Chitin (monomer) → Acetate + Chitosan in the cytosol. chitin deacetylase (EC 3.5.1.41), encoded by PAS_chr1-1_0103.
- D-Glucosamine 1-phosphate ⇌ D-Glucosamine 6-phosphate in the cytosol. phosphoglucosamine mutase (EC 5.4.2.10), no gene assigned.
- H2O + NADP + L-Glutamate 5-semialdehyde → 2 H+ + NADPH + L-Glutamate in the mitochondria. D1-pyrroline-5-carboxylate dehydrogenase, mitochondrial (EC 1.5.1.12), encoded by PAS_chr2-2_0496.
- H2O + L-Glutamine → Ammonium + L-Glutamate in the cytosol. glutaminase (EC 3.5.1.2), no gene assigned.
- H+ + L-Glutamate → CO2 + 4-Aminobutanoate in the cytosol. Glutamate Decarboxylase (EC 4.1.1.15), encoded by PAS_chr3_0965 or PAS_chr2-1_0343.
- 2-Oxoglutarate + 4-Aminobutanoate → L-Glutamate + Succinate semialdehyde in the cytosol. 4-aminobutyrate transaminase (EC 2.6.1.19), encoded by PAS_chr4_0677 or PAS_chr2-1_0107.
- H2O + L-Glutamate + NAD+ → H+ + Ammonium + 2-Oxoglutarate + NADH in the cytosol. glutamate dehydrogenase (NAD) (EC 1.4.1.2), encoded by PAS_chr2-1_0311.
- H+ + 2-Oxoglutarate + L-Glutamine + NADPH → 2 L-Glutamate + NADP in the cytosol. glutamate synthase (NADPH) (EC 1.4.1.13), encoded by PAS_chr3_1024.
- 2 H+ + 2-Oxoglutarate + L-Glutamine + 2 Reduced ferredoxin → 2 L-Glutamate + 2 Oxidized ferredoxin in the cytosol. L-glutamate:ferredoxin oxidoreductase (transaminating) (EC 1.4.7.1), encoded by PAS_chr3_1024.
- H+ + Ammonium + 2-Oxoglutarate + NADPH → H2O + L-Glutamate + NADP in the cytosol. glutamate dehydrogenase (NADP) (EC 1.4.1.4), encoded by PAS_chr1-1_0107.
- H+ + 2-Oxoglutarate + L-Glutamine + NADH → 2 L-Glutamate + NAD+ in the cytosol. glutamate synthase (NADH2) (EC 1.4.1.14), encoded by PAS_chr3_1024.
- H2O + NADP + Succinate semialdehyde → 2 H+ + NADPH + Succinate in the cytosol. succinate-semialdehyde dehydrogenase (NADP) (EC 1.2.1.16), encoded by PAS_chr1-3_0024.
- 2 H2O + NAD+ + 1-Pyrroline-5-carboxylate → H+ + NADH + L-Glutamate in the mitochondria. 1-pyrroline-5-carboxylate dehydrogenase, mitochondrial (EC 1.5.1.12), encoded by PAS_chr2-2_0496.
- H+ + NADPH + Oxidized glutathione → NADP + 2 Reduced glutathione in the mitochondria. glutathione oxidoreductase (EC 1.8.1.7), encoded by PAS_chr1-4_0207 or PAS_chr3_1011.
- H2O2 + 2 Reduced glutathione → 2 H2O + Oxidized glutathione in the mitochondria. glutathione peroxidase, mitochondria (EC 1.11.1.19), encoded by PAS_chr1-4_0207 or PAS_chr2-2_0382.